One subsystem of AGORA2 Staphylococcus aureus M0493, a genome-scale metabolic model of Staphylococcus aureus M0493, version 2.01: 7 reactions and 9 genes.

reaction | equation | compartment | EC | gene rule | PMID
Formate Dehydrogenase | Formate + NAD+ => CO2 + NADH | cytosol | 1.2.1.2 | B966_RS06215 or B966_RS09015 or B966_RS06070 | -
Glycoaldehyde:CO2 ligase | CO2 + glycolaldehyde => H+ + 3-hydroxypyruvate | cytosol | 4.1.1.40 | - | -
glu-L[c]:ferredoxin oxidoreductase (transaminating) | Oxidized ferredoxin + 2 L-glutamate <=> 2-Oxoglutarate + Reduced ferredoxin + L-glutamine | cytosol | 1.4.7.1 | B966_RS06960 | -
Glyoxylate Oxidase | glyoxylate + H2O + NAD+ => 2 H+ + NADH + oxalate(2-) | cytosol | - | B966_RS04395 or B966_RS05295 | -
Glycolate dehydrogenase (NAD) | glyoxylate + H+ + NADH => glycolate + NAD+ | cytosol | 1.1.1.26 | (B966_RS12655 or B966_RS06190) and (B966_RS12655 or B966_RS06190) | -
Glycolate Dehydrogenase (NADP) | glyoxylate + H+ + NADPH => glycolate + NADP+ | cytosol | 1.1.1.79 | (B966_RS06190 or B966_RS12655) and (B966_RS12655 or B966_RS06190) | -
Phosphoglycolate Phosphatase | 2-phosphonatoglycolate(3-) + H2O => glycolate + phosphate | cytosol | 3.1.3.18 | B966_RS06270 | -

Subsystem: Glyoxylate and dicarboxylate metabolism